Folate Metabolism in an organism or community that the file does not name
Subsystem of lane122s000601_bin.7.o (franciscozorrilla/soil_auxo), a genome-scale metabolic model of an organism or community that the file does not name. It holds 5 reactions and 5 genes.
The model file names no subsystems; reactions are grouped by the subsystem or pathway that their identifiers have in BiGG, VMH, KEGG or MetaCyc, so a group may be only a fragment of its pathway.

1. Glycolaldehyde dehydrogenase (GCALDD), EC 1.2.1.21
   Glycolaldehyde + H2O + NAD+ => Glycolate + 2 H+ + NADH  (cytosol)
   Genes: k141_622255_flag_1_multi_3_0000_len_6542_3
   Rhea 20001, 20002; KEGG R01333; MetaNetX MNXR100060

2. Glycine Cleavage System (GLYCL), EC 1.4.4.2, 1.8.1.4, 2.1.2.10
   Glycine + NAD+ + 5,6,7,8-Tetrahydrofolate => CO2 + 5,10-Methylenetetrahydrofolate + NADH + Ammonium  (cytosol)
   Genes: k141_315356_flag_1_multi_2_0000_len_2017_2
   Rhea 27758, 27759; KEGG R01221; MetaNetX MNXR100330

3. 5,10-methylenetetrahydrofolate reductase (NADH) (MTHFR2), EC 1.5.1.20
   2 H+ + 5,10-Methylenetetrahydrofolate + NADH => 5-Methyltetrahydrofolate + NAD+  (cytosol)
   Genes: k141_452791_flag_1_multi_2_0000_len_2027_2
   Rhea 19821, 19822; KEGG R07168; MetaNetX MNXR101751

4. 2-amino-4-hydroxy-6-hydroxymethyldihydropteridine diphosphokinase (HPPK)
   2 Amino 4 hydroxy 6 hydroxymethyl 7 8 dihydropteridine + ATP => 2 Amino 4 hydroxy 6 hydroxymethyl 7 8 dihydropteridine diphosphate + AMP + H+  (cytosol)
   MetaNetX MNXR138523

5. Dihydropteroate synthase (FOLD3), EC 2.5.1.15
   2 Amino 4 hydroxy 6 hydroxymethyl 7 8 dihydropteridine diphosphate + 4-Aminobenzoate => Dihydropteroate + Diphosphate  (cytosol)
   Genes: k141_354578_flag_1_multi_1_0000_len_1755_2 or k141_645040_flag_1_multi_3_0000_len_2187_3
   MetaNetX MNXR143108